One subsystem of Lactobacillus fermentum strain SHI-2 (Tjmoutinho/Lactobacillus), a genome-scale metabolic model of Limosilactobacillus fermentum: 4 reactions and 8 genes.
The model file names no subsystems; reactions are grouped by the subsystem or pathway that their identifiers have in BiGG, VMH, KEGG or MetaCyc, so a group may be only a fragment of its pathway.

- NAD + Glycerol ⇌ NADH + H+ + Glycerone in the cytosol. glycerol:NAD+ 2-oxidoreductase (EC 1.1.1.6), encoded by 1613_._156_._peg_._1367 or 1613_._156_._peg_._1367.
- ATP + Glycerol ⇌ ADP + H+ + Glycerol-3-phosphate in the cytosol. ATP:glycerol 3-phosphotransferase (EC 2.7.1.30), encoded by 1613_._156_._peg_._25.
- NAD + Glycerol ⇌ NADH + H+ + D-Glyceraldehyde in the cytosol. Glycerol:NAD+ oxidoreductase (EC 1.1.1.-, 1.1.1.1, 1.1.1.21), encoded by 1613_._156_._peg_._1429 or 1613_._156_._peg_._1483 or 1613_._156_._peg_._1633 or 1613_._156_._peg_._1685 or 1613_._156_._peg_._94.
- NAD + 1,3-Propanediol ⇌ NADH + H+ + 3-Hydroxypropanal in the cytosol. propane-1,3-diol:NAD+ 1-oxidoreductase (EC 1.1.1.202), encoded by 1613_._156_._peg_._288 or 1613_._156_._peg_._288.

Genes: 1613_._156_._peg_._1367, 1613_._156_._peg_._25, 1613_._156_._peg_._1429, 1613_._156_._peg_._1483, 1613_._156_._peg_._1633, 1613_._156_._peg_._1685, 1613_._156_._peg_._94, 1613_._156_._peg_._288

Subsystem: Glycerolipid metabolism